# Chloroalkane and chloroalkene degradation - Listeria monocytogenes SLCC2378 (serotype 4e)
KEGG pathway lmoo00625
Organism: Listeria monocytogenes SLCC2378 (serotype 4e) (Prokaryotes > Bacteria > Bacilli > Listeria)
Projected from a reference pathway through KEGG orthologs, so not all of it need apply to this organism.
Class: Metabolism > Xenobiotics biodegradation and metabolism

Reactions
- trans-3-Chloro-2-propene-1-ol => trans-3-Chloroallyl aldehyde. trans-3-Chloro-2-propene-1-ol + NAD+ <=> trans-3-Chloroallyl aldehyde + NADH + H+ (R05233, EC 1.1.1.1). Catalysed by acetaldehyde dehydrogenase / alcohol dehydrogenase: adhE (LMOSLCC2378_1652).
- cis-3-Chloro-2-propene-1-ol => cis-3-Chloroallyl aldehyde. cis-3-Chloro-2-propene-1-ol + NAD+ <=> cis-3-Chloroallyl aldehyde + NADH + H+ (R05234, EC 1.1.1.1). Catalysed by acetaldehyde dehydrogenase / alcohol dehydrogenase: adhE.
